AGORA2 Salmonella enterica subsp enterica serovar Agona str 55 U 08: Thiamine metabolism
Organism: Salmonella enterica subsp enterica serovar Agona str 55 U 08
15 reactions and 23 genes.

1. 4-amino-5-hydroxymethyl-2-methylpyrimidine synthetase
   5-amino-1-(5-phospho-D-ribosyl)imidazole + Water -> 4-Amino-5-hydroxymethyl-2-methylpyrimidine + glycolaldehyde + 0.5 O2 + hydrogenphosphate  (cytosol)
   Genes: SA55_RS27895

2. hydroxymethylpyrimidine kinase (ATP), EC 2.7.1.49
   4-Amino-5-hydroxymethyl-2-methylpyrimidine + ATP -> 4-Amino-2-methyl-5-phosphomethylpyrimidine + ADP + proton  (cytosol)
   Genes: SA55_RS23105

3. phosphomethylpyrimidine kinase, EC 2.7.4.7
   4-Amino-2-methyl-5-phosphomethylpyrimidine + ATP -> 2-Methyl-4-amino-5-hydroxymethylpyrimidine diphosphate + ADP  (cytosol)
   Genes: 1265663.3.3647_18.peg

4. thiamine-phosphate diphosphorylase, EC 2.5.1.3
   2-Methyl-4-amino-5-hydroxymethylpyrimidine diphosphate + 4-Methyl-5-(2-phosphoethyl)-thiazole + proton -> Diphosphate + Thiamin monophosphate  (cytosol)
   Genes: SA55_RS27900

5. Thiamin Phosphatase, EC 3.1.3.1, 3.1.3.100, 3.1.3.2
   Water + Thiamin monophosphate -> hydrogenphosphate + Thiamin  (cytosol)
   Genes: WP_000830109.1

6. thiamine kinase, EC 2.7.1.89
   ATP + Thiamin -> ADP + proton + Thiamin monophosphate  (cytosol)
   Genes: (WP_001257320.1 or SA55_RS21760) or WP_001030540.1

7. thiamine-phosphate kinase, EC 2.7.4.16
   ATP + Thiamin monophosphate -> ADP + Thiamine diphosphate  (cytosol)
   Genes: WP_000752134.1 or SA55_RS08570

8. Thiamine-phosphate diphosphorylase
   2-Methyl-4-amino-5-hydroxymethylpyrimidine diphosphate + 4-Methyl-5-[2-(phosphonooxy)ethyl]-1,3-thiazole-2-carboxylate + 2 proton <-> Carbon dioxide + Diphosphate + Thiamin monophosphate  (cytosol)
   Genes: 1265663.3.4689_5.peg

9. thiaminase, EC 3.5.99.2
   Water + Thiamin -> 4-Amino-5-hydroxymethyl-2-methylpyrimidine + 4-Methyl-5-(2-hydroxyethyl)-thiazole + proton  (cytosol)
   Genes: SA55_RS07815 or WP_001237059.1

10. hydroxyethylthiazole kinase, EC 2.7.1.50
   4-Methyl-5-(2-hydroxyethyl)-thiazole + ATP -> 4-Methyl-5-(2-phosphoethyl)-thiazole + ADP + proton  (cytosol)
   Genes: WP_001182167.1 or SA55_RS23110

11. 4-amino-2-methyl-5-phosphomethylpyrimidine synthetase
   5-amino-1-(5-phospho-D-ribosyl)imidazole + Water + Nicotinamide adenine dinucleotide -> 4-Amino-2-methyl-5-phosphomethylpyrimidine + 2 Formate + 3 proton + Nicotinamide adenine dinucleotide - reduced  (cytosol)

12. 4-amino-2-methyl-5-phosphomethylpyrimidine synthetase
   5-amino-1-(5-phospho-D-ribosyl)imidazole + S-Adenosyl-L-methionine -> 4-Amino-2-methyl-5-phosphomethylpyrimidine + carbon monoxide + 5-Deoxyadenosine + Formate + 2 proton + L-methionine  (cytosol)
   Genes: 1265663.3.4688_16.peg

13. tRNA uracil 4-sulfurtransferase
   Adenylyl-[ThiS protein] + S-sulfanylcysteine-[IscS protein] + Nicotinamide adenine dinucleotide phosphate - reduced <-> AMP + HS-[IscS protein] + Nicotinamide adenine dinucleotide phosphate + Thiocarboxy-[ThiS protein]  (cytosol)
   Genes: 1265663.3.404_21.peg

14. Thiazole synthase
   1-deoxy-D-xylulose 5-phosphate + Iminoglycine + Thiocarboxy-[ThiS protein] <-> 2-[(2R,5Z)-2-Carboxy-4-methylthiazol-5(2H)-ylidene]ethyl phosphate + 2 Water + proton + [ThiS protein]  (cytosol)
   Genes: 1265663.3.4692.peg

15. thiazole phosphate synthesis
   ATP + L-cysteine + 1-deoxy-D-xylulose 5-phosphate + L-tyrosine -> 4-Hydroxy-benzyl alcohol + 4-Methyl-5-(2-phosphoethyl)-thiazole + L-alanine + AMP + Carbon dioxide + Water + proton + Diphosphate  (cytosol)
   Genes: SA55_RS27905 and WP_000143862.1 and unknown genes and SA55_RS27915 and (SA55_RS27910 or WP_001166842.1)

Genes: SA55_RS27895, 1265663.3.4688_16.peg, 1265663.3.4692.peg, WP_001182167.1, SA55_RS23110, SA55_RS23105, 1265663.3.3647_18.peg, 1265663.3.404_21.peg, WP_000830109.1, SA55_RS27905, WP_000143862.1, SA55_RS27915, SA55_RS27910, WP_001166842.1, WP_001257320.1, SA55_RS21760, WP_001030540.1, SA55_RS07815, WP_001237059.1, WP_000752134.1, SA55_RS08570, SA55_RS27900, 1265663.3.4689_5.peg